One subsystem of GCF_001424045 (apachecolab/GEM-Generation-Pipeline), a genome-scale metabolic model of an organism or community that the file does not name: 21 reactions and 16 genes.
The model file names no subsystems; reactions are grouped by the subsystem or pathway that their identifiers have in BiGG, VMH, KEGG or MetaCyc, so a group may be only a fragment of its pathway.

- Acetyl-CoA + L-Homoserine => O Acetyl L homoserine + CoA in the cytosol. Homoserine O trans acetylase (EC 2.3.1.31), encoded by WP_062596300.1 or WP_062596666.1.
- O Acetyl L homoserine + Hydrogen sulfide => Acetate + H+ + L-Homocysteine in the cytosol. O acetylhomoserine  thiol  lyase (EC 2.5.1.49), encoded by WP_062596666.1 or WP_082477402.1.
- O Acetyl L homoserine + L-Cysteine <=> Acetate + L-Cystathionine + H+ in the cytosol. Metb1 (rev) (EC 2.5.1.48), encoded by WP_062596183.1.
- L-Cystathionine + H2O => L-Homocysteine + Ammonium + Pyruvate in the cytosol. Cystathionine b-lyase (EC 4.4.1.8), encoded by WP_062592826.1.
- S-Adenosyl-L-homocysteine + H2O <=> Adenosine + L-Homocysteine in the cytosol. Adenosylhomocysteinase (EC 3.3.1.1), encoded by WP_062593502.1.
- S-Adenosyl-L-methionine + L-Homocysteine => S-Adenosyl-L-homocysteine + H+ + L-Methionine in the cytosol. Homocysteine S-methyltransferase (EC 2.1.1.10), encoded by WP_062592456.1.
- S-Adenosyl-L-homocysteine + H2O => Adenine + S-Ribosyl-L-homocysteine in the cytosol. S-adenosylhomocysteine nucleosidase (EC 3.2.2.9), encoded by WP_062595584.1.
- S-Adenosyl-L-methionine + Cytosine <=> 5-Methylcytosine + S-Adenosyl-L-homocysteine + H+ in the cytosol. Cytosine 5 methyltransferase (EC 2.1.1.37), no gene assigned.
- ATP + H2O + L-Methionine => S-Adenosyl-L-methionine + Phosphate + Diphosphate in the cytosol. Methionine adenosyltransferase (EC 2.5.1.6), encoded by WP_062595253.1.
- H2O + L-Methionine => 2-Oxobutanoate + Methanethiol + Ammonium in the cytosol. Methionine g lyase (EC 4.4.1.11), encoded by WP_062596183.1.
- Hydrogen peroxide + L-Methionine => H2O + L-Methionine Sulfoxide in the cytosol. Methionine oxidation (spontaneous), spontaneous (no gene).
- L-Methionine Sulfoxide + Reduced thioredoxin => H2O + L-Methionine + Oxidized thioredoxin in the cytosol. L-methionine-S-oxide reductase (EC 1.8.4.13, 1.8.4.14), encoded by WP_062477287.1 or WP_062592393.1 or WP_062594698.1 or WP_062595508.1 or WP_062596298.1 or (WP_062477287.1 and WP_062595508.1) or (WP_062595508.1 and WP_062596298.1).
- Hydrogen peroxide + L-Methionine => H2O + L-methionine-R-sulfoxide in the cytosol. Methionine oxidation 2 (spontaneous), spontaneous (no gene).
- L-methionine-R-sulfoxide + Reduced thioredoxin => H2O + L-Methionine + Oxidized thioredoxin in the cytosol. L-methionine-R-sulfoxide reductase (EC 1.8.4.14), encoded by WP_062477287.1 or WP_062594698.1 or WP_062595508.1 or WP_062596298.1 or (WP_062477287.1 and WP_062594698.1) or (WP_062477287.1 and WP_062595508.1) or (WP_062595508.1 and WP_062596298.1).
- L-Homocysteine + 5 Methyltetrahydropteroyltri L glutamate C25H36N8O12 <=> Tetrahydropteroyltri L glutamate C24H34N8O12 + L-Methionine in the cytosol. MS_1, encoded by WP_062596701.1.
- 5-Methyltetrahydrofolate + L-Homocysteine => H+ + L-Methionine + 5,6,7,8-Tetrahydrofolate in the cytosol. Methionine synthase (EC 2.1.1.13), no gene assigned.
- Hydrogen sulfide + O-Succinyl-L-homoserine <=> L-Homocysteine + Succinate + H+ in the cytosol. O succinylhomoserine lyase  H2S (EC 2.5.1.-, 2.5.1.48), encoded by WP_062595188.1.
- Hydrogen sulfide + O-Succinyl-L-homoserine <=> H+ + L-Homocysteine + Succinate in the cytosol. O-succinylhomoserine lyase (H2S) (EC 2.5.1.-, 2.5.1.48), encoded by WP_062595188.1 or WP_062596183.1 or WP_062596666.1.
- L-Homoserine + Succinyl-CoA => CoA + O-Succinyl-L-homoserine in the cytosol. Homoserine O-succinyltransferase (EC 2.3.1.46), encoded by WP_062596300.1.
- L-Cysteine + O-Succinyl-L-homoserine => L-Cystathionine + H+ + Succinate in the cytosol. O-succinylhomoserine lyase (L-cysteine) (EC 2.5.1.48), encoded by WP_062596183.1 or WP_062596666.1.
- H2O + O-Succinyl-L-homoserine => 2-Oxobutanoate + H+ + Ammonium + Succinate in the cytosol. O succinylhomoserine lyase  elimination   reversible (EC 2.5.1.48, 4.2.99.9), encoded by WP_062596183.1.

Subsystem: Methionine Metabolism